One subsystem of bin24.fa_assembly.RAST.mdl (vicru93/Community-scale-metabolic-modelling-in-AD), a genome-scale metabolic model of an organism or community that the file does not name: 5 reactions and 4 genes.
The model file names no subsystems; reactions are grouped by the subsystem or pathway that their identifiers have in BiGG, VMH, KEGG or MetaCyc, so a group may be only a fragment of its pathway.

1. D-ribulose 5-phosphate formate-lyase (L-3,4-dihydroxybutan-2-one 4-phosphate-forming), EC 4.1.99.12
   D-Ribulose5-phosphate => Formate + H+ + 3-4-dihydroxy-2-butanone4-phosphate  (cytosol)
   Genes: bin24.fa_assembly.RAST.CDS.934

2. GTP 7,8-8,9-dihydrolase (diphosphate-forming), EC 3.5.4.25
   3 H2O + GTP => PPi + Formate + 3 H+ + 2,5-Diamino-6-(5'-phosphoribosylamino)-4-pyrimidineone  (cytosol)
   Genes: bin24.fa_assembly.RAST.CDS.934

3. 6,7-Dimethyl-8-(1-D-ribityl)lumazine:6,7-dimethyl-8-(1-D-ribityl)lumazine 2,3-butanediyltransferase, EC 2.5.1.9
   H+ + 2 6-7-Dimethyl-8--1-D-ribityllumazine => Riboflavin + 4--1-D-Ribitylamino-5-aminouracil  (cytosol)
   Genes: bin24.fa_assembly.RAST.CDS.935_mRNA and bin24.fa_assembly.RAST.CDS.935

4. ATP:riboflavin 5'-phosphotransferase, EC 2.7.1.26
   ATP + Riboflavin <=> ADP + FMN + H+  (cytosol)
   Genes: bin24.fa_assembly.RAST.CDS.1335

5. ATP:FMN adenylyltransferase, EC 2.7.7.2
   ATP + FMN => PPi + FAD  (cytosol)
   Genes: bin24.fa_assembly.RAST.CDS.1335

Subsystem: Riboflavin metabolism